One subsystem of Model Exported from COBRA Toolbox (emilpaulitz/PCM), a genome-scale metabolic model of Arabidopsis thaliana: 3 reactions and 7 genes.

reaction | equation | compartment | EC | gene rule | PMID
uroporphyrinogen III decarboxylase d0 | 4 H+, proton + Uroporphyrinogen_III → 4 CO2, carbon dioxide + Coproporphyrinogen_III | chloroplast | 4.1.1.37 | HYC85_013728 or HYC85_014586 or lcl_JACBKZ010000006.1_prot_KAF5947771.1_615 | -
coproporphyrinogen III oxidase d0 | O2, oxygen + 2 H+, proton + Coproporphyrinogen_III → 2 H2O, water + 2 CO2, carbon dioxide + Protoporphyrinogen_IX | chloroplast | 1.3.3.3 | HYC85_018800 or lcl_JACBKZ010000008.1_prot_KAF5944723.1_1416 | -
protoporphyrinogen-IX:oxygen oxidoreductase | 3 O2, oxygen + Protoporphyrinogen_IX → 3 Hydrogen peroxide + Protoporphyrin | chloroplast | 1.3.3.4 | HYC85_024745 or lcl_JACBKZ010000012.1_prot_KAF5937239.1_704 | -

Subsystem: MetaCyc:3,8-divinyl-chlorophyllide a biosynthesis I (aerobic, light-dependent)